Salmonella_SEED_model (Waschina/gapseqEval): Alanine, aspartate and glutamate metabolism
Organism: an organism or community that the file does not name
20 reactions and 22 genes.
The model file names no subsystems; reactions are grouped by the subsystem or pathway that their identifiers have in BiGG, VMH, KEGG or MetaCyc, so a group may be only a fragment of its pathway.

1. N-Acetyl-L-aspartate amidohydrolase, EC 3.5.1.15
   H2O + N-Acetyl-L-aspartate <=> Acetate + L-Aspartate  (cytosol_0)
   Genes: 6666666.524383.peg.1828

2. L-Aspartic acid:oxygen oxidoreductase (deaminating), EC 1.4.3.16, 1.4.3.2
   H2O + O2 + L-Aspartate => NH3 + H2O2 + Oxaloacetate  (cytosol_0)
   Genes: 6666666.524383.peg.2661

3. L-Aspartate:2-oxoglutarate aminotransferase, EC 2.6.1.1
   2-Oxoglutarate + L-Aspartate <=> L-Glutamate + Oxaloacetate  (cytosol_0)
   Genes: 6666666.524383.peg.942

4. L glutamine D fructose 6 phosphate isomerase deaminating, EC 2.6.1.16
   L-Glutamine + D-fructose-6-phosphate <=> L-Glutamate + D-Glucosamine phosphate  (cytosol_0)
   Genes: 6666666.524383.peg.2370

5. S 1 pyrroline 5 carboxylate NAD plus oxidoreductase, EC 1.5.1.12
   2 H2O + NAD + 1-Pyrroline-5-carboxylate <=> NADH + L-Glutamate + H+  (cytosol_0)
   Genes: 6666666.524383.peg.1032

6. 4-Aminobutanoate:2-oxoglutarate aminotransferase, EC 2.6.1.19
   2-Oxoglutarate + GABA <=> L-Glutamate + 4-Oxobutanoate  (cytosol_0)
   Genes: 6666666.524383.peg.2741

7. L-Glutamate:ammonia ligase (ADP-forming), EC 6.3.1.2
   ATP + NH3 + L-Glutamate => ADP + Phosphate + L-Glutamine + H+  (cytosol_0)
   Genes: 6666666.524383.peg.3967

8. L-aspartate:L-glutamine amido-ligase (AMP-forming), EC 6.3.5.4
   H2O + ATP + L-Aspartate + L-Glutamine => PPi + AMP + L-Glutamate + 2 H+ + L-Asparagine  (cytosol_0)
   Genes: 6666666.524383.peg.685

9. L-Glutamate:NADP+ oxidoreductase (deaminating), EC 1.4.1.3, 1.4.1.4
   H2O + NADP + L-Glutamate <=> NADPH + NH3 + 2-Oxoglutarate + H+  (cytosol_0)
   Genes: 6666666.524383.peg.1821

10. L-Glutamate:NADP+ oxidoreductase (transaminating), EC 1.4.1.13
   NADP + 2 L-Glutamate <=> NADPH + 2-Oxoglutarate + L-Glutamine + H+  (cytosol_0)
   Genes: 6666666.524383.peg.3303 and 6666666.524383.peg.3302

11. L-Glutamine amidohydrolase, EC 3.5.1.2, 3.5.1.38, 6.3.5.4
   H2O + L-Glutamine => NH3 + L-Glutamate  (cytosol_0)
   Genes: 6666666.524383.peg.1572 or 6666666.524383.peg.497

12. L glutamate 1 carboxy lyase 4 aminobutanoate forming, EC 4.1.1.15
   L-Glutamate + H+ => CO2 + GABA  (cytosol_0)
   Genes: 6666666.524383.peg.1540 or 6666666.524383.peg.3615

13. L-Asparagine amidohydrolase, EC 3.5.1.1, 3.5.1.38
   H2O + L-Asparagine => NH3 + L-Aspartate  (cytosol_0)
   Genes: 6666666.524383.peg.3045

14. L-Aspartate:ammonia ligase (AMP-forming), EC 6.3.1.1, 6.3.5.4
   ATP + NH3 + L-Aspartate => PPi + AMP + 2 H+ + L-Asparagine  (cytosol_0)
   Genes: 6666666.524383.peg.3854

15. L-Citrulline:L-aspartate ligase (AMP-forming), EC 6.3.4.5
   ATP + L-Aspartate + Citrulline <=> PPi + AMP + 2 H+ + L-Argininosuccinate  (cytosol_0)
   Genes: 6666666.524383.peg.3262

16. 2 Nomega L argininosuccinate arginine lyase fumarate forming, EC 4.3.2.1
   L-Argininosuccinate <=> L-Arginine + Fumarate  (cytosol_0)
   Genes: 6666666.524383.peg.4063

17. L-Aspartate ammonia-lyase, EC 3.5.1.38, 4.3.1.1
   L-Aspartate <=> NH3 + Fumarate  (cytosol_0)
   Genes: 6666666.524383.peg.4248

18. Succinate-semialdehyde:NADP+ oxidoreductase, EC 1.2.1.16, 1.2.1.79
   H2O + NADP + 4-Oxobutanoate => NADPH + Succinate + 2 H+  (cytosol_0)
   Genes: 6666666.524383.peg.1573

19. Succinate-semialdehyde:NAD+ oxidoreductase, EC 1.2.1.16, 1.2.1.24
   H2O + NAD + 4-Oxobutanoate => NADH + Succinate + 2 H+  (cytosol_0)
   Genes: 6666666.524383.peg.1573

20. Carbon dioxide ammonia ligase ADP forming carbamate phosphorylating, EC 6.3.4.16, 6.3.4.16-
   H2O + 2 ATP + CO2 + NH3 <=> 2 ADP + Phosphate + 3 H+ + Carbamoylphosphate  (cytosol_0)
   Genes: 6666666.524383.peg.2865